Linoleic acid metabolism in Nitrosococcus halophilus (strain Nc4)
Subsystem of Path2Models BMID000000141133, a genome-scale metabolic model of Nitrosococcus halophilus (strain Nc4). It holds 1 reaction and 2 genes.
The model assigns no subsystems; reactions are grouped by the KEGG pathway of their KEGG reaction, so a group may be only a fragment of its pathway. Arrows are two-way because the pipeline did not curate directions.

- 2 H2O + gamma-linolenate + an oxidized electron acceptor <=> AH2 + linoleate + dioxygen in the intracellular. Linoleoyl-CoA,hydrogen-donor:oxygen oxidoreductase (EC 1.14.19.-, 1.14.19.3), encoded by MetaCyc_GHH2_146_MONOMER or MetaCyc_GHH2_568_MONOMER.